Alanine and aspartate metabolism in Mediterraneibacter gnavus ATCC 29149
Subsystem of Ruminococcus (TobyL98/RP2_gutFBA), a genome-scale metabolic model of Mediterraneibacter gnavus ATCC 29149. It holds 9 reactions and 18 genes.

1. alanine racemase, EC 5.1.1.1
   L-alanine <=> D-alanine  (cytosol)
   Genes: 411470.6.peg.484

2. D-alanine--D-alanine ligase (EC 6.3.2.4)
   ATP + 2 D-alanine => proton + hydrogenphosphate + ADP + D-Alanyl-D-alanine  (cytosol)
   Genes: 411470.6.peg.1165

3. argininosuccinate lyase, EC 4.3.2.1
   N(omega)-(L-Arginino)succinate <=> Fumarate + L-argininium(1+)  (cytosol)
   Genes: 411470.6.peg.1487 or 411470.6.peg.2916

4. argininosuccinate synthase, reversible
   ATP + L-aspartate(1-) + L-citrulline <=> proton + AMP + Diphosphate + N(omega)-(L-Arginino)succinate  (cytosol)
   Genes: 411470.6.peg.2081 and 411470.6.peg.2082

5. asparagine synthase (glutamine-hydrolysing), EC 6.3.5.4
   Water + ATP + L-glutamine + L-aspartate(1-) => proton + L-glutamate(1-) + AMP + Diphosphate + L-asparagine  (cytosol)
   Genes: 411470.6.peg.1039 or 411470.6.peg.1328 or 411470.6.peg.2816 or 411470.6.peg.818

6. L-Asparagine amidohydrolase Alanine and aspartate metabolism / Cyanoamino acid metabolism / Nitrogen metabolism EC:3.5.1.1 EC:3.5.1.38
   Water + L-asparagine => Ammonium + L-aspartate(1-)  (cytosol)
   Genes: 411470.6.peg.583

7. asparagine synthetase, EC 6.3.1.1, 6.3.5.4
   ATP + Ammonium + L-aspartate(1-) => proton + AMP + Diphosphate + L-asparagine  (cytosol)
   Genes: 411470.6.peg.1031

8. L-aspartase, EC 4.3.1.1
   L-aspartate(1-) => Ammonium + Fumarate  (cytosol)
   Genes: 411470.6.peg.1693 or 411470.6.peg.3106 or 411470.6.peg.3407

9. aspartate transaminase, EC 2.6.1.1
   2-Oxoglutarate + L-aspartate(1-) <=> L-glutamate(1-) + Oxaloacetate  (cytosol)
   Genes: 411470.6.peg.2408 or 411470.6.peg.307 or 411470.6.peg.527

Genes: 411470.6.peg.1165, 411470.6.peg.484, 411470.6.peg.1487, 411470.6.peg.2916, 411470.6.peg.2081, 411470.6.peg.2082, 411470.6.peg.1039, 411470.6.peg.1328, 411470.6.peg.2816, 411470.6.peg.818, 411470.6.peg.1031, 411470.6.peg.1693, 411470.6.peg.3106, 411470.6.peg.3407, 411470.6.peg.2408, 411470.6.peg.307, 411470.6.peg.527, 411470.6.peg.583